Biosynthesis of various siderophores - Enterobacter ludwigii EN-119
KEGG pathway elg00975
Organism: Enterobacter ludwigii EN-119 (Prokaryotes > Bacteria > Enterobacteria > Enterobacter)
Genes are placed on KEGG's reference pathway by orthology. The organism may not use every step.
Class: Metabolism > Biosynthesis of other secondary metabolites

## Aerobactin biosynthesis, lysine => aerobactin (module M00918, complete in this genome)
Step 1: L-Lysine => N6-Hydroxy-L-lysine. L-Lysine + Oxygen + NADPH + H+ <=> N6-Hydroxy-L-lysine + NADP+ + H2O (R00448, EC 1.14.13.59). Catalysed by lysine N6-hydroxylase: BH714_10665.
Step 2: N6-Hydroxy-L-lysine => N6-Acetyl-N6-hydroxy-L-lysine. Acetyl-CoA + N6-Hydroxy-L-lysine <=> CoA + N6-Acetyl-N6-hydroxy-L-lysine (R03168, EC 2.3.1.102). Catalysed by acetyl CoA:N6-hydroxylysine acetyl transferase: BH714_10655.
Step 3: N6-Acetyl-N6-hydroxy-L-lysine + Citrate => N2-Citryl-N6-acetyl-N6-hydroxy-L-lysine. Citrate + N6-Acetyl-N6-hydroxy-L-lysine + ATP <=> N2-Citryl-N6-acetyl-N6-hydroxy-L-lysine + AMP + Diphosphate (R10090, EC 6.3.2.38). Catalysed by N2-citryl-N6-acetyl-N6-hydroxylysine synthase: BH714_10650.
Step 4: N2-Citryl-N6-acetyl-N6-hydroxy-L-lysine => Aerobactin. N2-Citryl-N6-acetyl-N6-hydroxy-L-lysine + N6-Acetyl-N6-hydroxy-L-lysine + ATP <=> Aerobactin + AMP + Diphosphate (R10091, EC 6.3.2.39). Catalysed by aerobactin synthase: BH714_10660.

## Further reactions
Links L-Aspartate 4-semialdehyde and L-2,4-Diaminobutanoate. L-Glutamate + L-Aspartate 4-semialdehyde <=> 2-Oxoglutarate + L-2,4-Diaminobutanoate (R06977, EC 2.6.1.76). Catalysed by diaminobutyrate-2-oxoglutarate transaminase: BH714_11175.
Links L-2,4-Diaminobutanoate and 1,3-Diaminopropane. L-2,4-Diaminobutanoate <=> 1,3-Diaminopropane + CO2 (R07650, EC 4.1.1.86). Catalysed by L-2,4-diaminobutyrate decarboxylase: BH714_11180.

## Modules complete in this genome
Aerobactin biosynthesis, lysine => aerobactin (M00918)
